Pathway: Lysine degradation - Salmonella enterica subsp. enterica serovar Agona SL483
KEGG pathway sea00310
Organism: Salmonella enterica subsp. enterica serovar Agona SL483 (Prokaryotes > Bacteria > Enterobacteria > Salmonella)
Projected from a reference pathway through KEGG orthologs, so not all of it need apply to this organism.
Class: Metabolism > Amino acid metabolism

Lysine degradation, bacteria, L-lysine => succinate (module M00956, partly present):
1. L-Lysine => Cadaverine. L-Lysine <=> Cadaverine + CO2 (R00462, EC 4.1.1.18). Catalysed by lysine decarboxylase: SeAg_B0275, SeAg_B2718.
2. Cadaverine => 5-Aminopentanal. Cadaverine + 2-Oxoglutarate <=> 5-Aminopentanal + L-Glutamate (R12214, EC 2.6.1.82). Catalysed by putrescine aminotransferase: ygjG (SeAg_B3405).
3. 5-Aminopentanal => 5-Aminopentanoate. 5-Aminopentanal + NAD+ + H2O <=> 5-Aminopentanoate + NADH + H+ (R12215, EC 1.2.1.19). Catalysed by aminobutyraldehyde dehydrogenase: ydcW (SeAg_B1563).
4. 5-Aminopentanoate <=> 5-Oxopentanoate. 5-Aminopentanoate + 2-Oxoglutarate <=> 5-Oxopentanoate + L-Glutamate (R02274, EC 2.6.1.48). Catalysed by 4-aminobutyrate aminotransferase / (S)-3-amino-2-methylpropionate transaminase / 5-aminovalerate transaminase: gabT (SeAg_B2905).
5. 5-Oxopentanoate <=> Glutarate. 5-Oxopentanoate + NAD+ + H2O <=> Glutarate + NADH + H+ (R02401, EC 1.2.1.20). Catalysed by succinate-semialdehyde dehydrogenase / glutarate-semialdehyde dehydrogenase: SeAg_B2904, SeAg_B4853.
6. Glutarate + 2-Oxoglutarate => (S)-2-Hydroxyglutarate + Succinate. Reaction R12216. No gene is listed for this step.
7. (S)-2-Hydroxyglutarate => 2-Oxoglutarate. (S)-2-Hydroxyglutarate + Quinone <=> 2-Oxoglutarate + Hydroquinone (R12217, EC 1.1.5.13). Catalysed by (S)-2-hydroxyglutarate dehydrogenase: SeAg_B2903.

Further reactions:
- Crotonoyl-CoA => (S)-3-Hydroxybutanoyl-CoA. (S)-3-Hydroxybutanoyl-CoA <=> Crotonoyl-CoA + H2O (R03026, EC 4.2.1.17). Catalysed by 3-hydroxyacyl-CoA dehydrogenase / enoyl-CoA hydratase / 3-hydroxybutyryl-CoA epimerase: fadJ (SeAg_B2528); 3-hydroxyacyl-CoA dehydrogenase / enoyl-CoA hydratase / 3-hydroxybutyryl-CoA epimerase / enoyl-CoA isomerase: fadB (SeAg_B4213).
- (S)-3-Hydroxybutanoyl-CoA <=> Acetoacetyl-CoA. (S)-3-Hydroxybutanoyl-CoA + NAD+ <=> Acetoacetyl-CoA + NADH + H+ (R01975, EC 1.1.1.35). Catalysed by 3-hydroxyacyl-CoA dehydrogenase / enoyl-CoA hydratase / 3-hydroxybutyryl-CoA epimerase: fadJ; 3-hydroxyacyl-CoA dehydrogenase / enoyl-CoA hydratase / 3-hydroxybutyryl-CoA epimerase / enoyl-CoA isomerase: fadB.
- Acetoacetyl-CoA => Acetyl-CoA. 2 Acetyl-CoA <=> CoA + Acetoacetyl-CoA (R00238, EC 2.3.1.9). Catalysed by acetyl-CoA C-acetyltransferase: SeAg_B3171.
- L-Lysine <=> D-Lysine (R00460, EC 5.1.1.10). Catalysed by amino-acid racemase: SeAg_B3165.
- 2-Oxoadipate => (R)-2-Hydroxyglutarate. 2-Oxoadipate + Oxygen <=> (R)-2-Hydroxyglutarate + CO2 (R13011, EC 1.13.11.93). Catalysed by 2-oxoadipate dioxygenase/decarboxylase: SeAg_B1533.
- (R)-2-Hydroxyglutarate <=> 2-Oxoglutarate (R13036, EC 1.1.-.-). Catalysed by (R)-2-hydroxyglutarate dehydrogenase: SeAg_B1807.
- [Dihydrolipoyllysine-residue succinyltransferase] S-glutaryldihydrolipoyllysine => Glutaryl-CoA. Glutaryl-CoA + Enzyme N6-(dihydrolipoyl)lysine <=> CoA + [Dihydrolipoyllysine-residue succinyltransferase] S-glutaryldihydrolipoyllysine (R02571, EC 2.3.1.61). Catalysed by 2-oxoglutarate dehydrogenase E2 component (dihydrolipoamide succinyltransferase): sucB (SeAg_B0770).
- Enzyme N6-(dihydrolipoyl)lysine => Enzyme N6-(lipoyl)lysine. Enzyme N6-(dihydrolipoyl)lysine + NAD+ <=> Enzyme N6-(lipoyl)lysine + NADH + H+ (R07618, EC 1.8.1.4). Catalysed by dihydrolipoyl dehydrogenase: lpdA (SeAg_B0176).
- D-Lysine => Cadaverine. D-Lysine <=> Cadaverine + CO2 (R12305, EC 4.1.1.116). Catalysed by D-ornithine/D-lysine decarboxylase: SeAg_B2502.
